Model Exported from COBRA Toolbox (pwendering/COMMIT): Reactions with no subsystem (part 6 of 7)
Organism: an organism or community that the file does not name
1587 reactions and 803 genes.

reaction | equation | compartment | EC | gene rule | PMID
MNXR100243_c | H+ + ATP + D-Glucose 1-phosphate -> Diphosphate + ADPglucose | cytosol | - | Soil802|Soil802.peg.569 | -
MNXR140726_c | ADPglucose + α-D-glucopyranose 1-phosphate -> H+ + alpha-Maltose 1-phosphate + ADP | cytosol | - | Soil802|Soil802.peg.568 | -
MNXR101747_c | H2O + Manninotriose <-> 4 D-Galactose + Melibiose | cytosol | - | Soil802|Soil802.peg.2565 or Soil802|Soil802.peg.2523 or Soil802|Soil802.peg.3778 | -
MNXR138470_c | H2O + Melibiose -> D-Galactose + D-Glucose | cytosol | - | Soil802|Soil802.peg.1786 or Soil802|Soil802.peg.3778 | -
MNXR140007_c | H2O + Melibiose -> 4 D-Galactose + D-glucopyranose | cytosol | - | Soil802|Soil802.peg.2523 or Soil802|Soil802.peg.3778 | -
MNXR140540_c | 2 Sucrose + ATP <-> H+ + ADP + 2 Sucrose 6-phosphate | cytosol | - | Soil802|Soil802.peg.2523 or Soil802|Soil802.peg.3778 | -
MNXR101935_c | UDP + ATP <-> UTP + ADP | cytosol | - | Soil802|Soil802.peg.3192 | -
MNXR102055_c | UTP + H2O -> H+ + Diphosphate + UMP | cytosol | - | Soil802|Soil802.peg.2729 | -
MNXR105173_c | UTP + Cytidine <-> H+ + UDP + CMP | cytosol | - | Soil802|Soil802.peg.1377 | -
MNXR100892_c | H2O + ITP -> H+ + IDP + Phosphate | cytosol | - | Soil802|Soil802.peg.1880 | -
MNXR102056_c | H2O + ITP -> H+ + Diphosphate + IMP | cytosol | - | Soil802|Soil802.peg.3335 | -
MNXR105164_c | Uridine + ITP -> H+ + IDP + UMP | cytosol | - | Soil802|Soil802.peg.889 | -
MNXR100460_c | H+ + 2 GDP + Phosphoenolpyruvate -> Pyruvate + GTP | cytosol | - | Soil802|Soil802.peg.2844 | -
MNXR95613_c | H+ + DGDP + Phosphoenolpyruvate -> Pyruvate + DGTP | cytosol | - | Soil802|Soil802.peg.2844 | -
MNXR95458_c | Adenosine + DGTP -> H+ + AMP + DGDP | cytosol | - | Soil802|Soil802.peg.177 | -
MNXR97320_c | ATP + DGMP <-> DGDP + ADP | cytosol | - | Soil802|Soil802.peg.2895 | -
MNXR96118_c | ATP + DGDP -> DGTP + ADP | cytosol | - | Soil802|Soil802.peg.3192 or Soil802|Soil802.peg.3594 | -
MNXR102049_c | H2O + DGTP -> H+ + Diphosphate + DGMP | cytosol | - | Soil802|Soil802.peg.2609 or Soil802|Soil802.peg.2729 | -
MNXR102038_c | H2O + DGMP -> Deoxyguanosine + Phosphate | cytosol | - | Soil802|Soil802.peg.3354 | -
MNXR102057_c | H2O + DGTP -> H+ + Inorganic triphosphate + Deoxyguanosine | cytosol | - | Soil802|Soil802.peg.3070 | -
MNXR95451_c | AMP + Inorganic triphosphate <-> Diphosphate + ADP | cytosol | - | Soil802|Soil802.peg.3594 | -
MNXR103069_c | H2O + Inorganic triphosphate -> H+ + Diphosphate + Phosphate | cytosol | - | Soil802|Soil802.peg.3997 | -
MNXR106478_c | ATP + NDP -> ADP + Nucleoside triphosphate | cytosol | - | Soil802|Soil802.peg.3192 | -
MNXR107552_c | Succinate + D-cystathionine <-> L-Cysteine + O-Succinyl-L-homoserine | cytosol | - | Soil802|Soil802.peg.2696 | -
MNXR100790_c | IscS sulfur acceptor protein + L-Cysteine -> IscS with bound sulfur + L-Alanine | cytosol | - | Soil802|Soil802.peg.180 or Soil802|Soil802.peg.3414 | -
MNXR101682_c | NADH + IscS with bound sulfur + MoaD Protein with bound AMP -> AMP + IscS sulfur acceptor protein + MoaD Protein with thiocarboxylate + NAD+ | cytosol | - | Soil802|Soil802.peg.180 or Soil802|Soil802.peg.3414 | -
MNXR138641_c | Cyclic pyranopterin monophosphate + 2 MoaD Protein with thiocarboxylate + Cu2+ -> 5 H+ + Molybdopterin + 2 MoaD Protein with carboxylate | cytosol | - | Soil802|Soil802.peg.2697 or Soil802|Soil802.peg.3429 | -
MNXR101730_c | H+ + Molybdopterin + ATP <-> Diphosphate + Adenylated molybdopterin | cytosol | - | Soil802|Soil802.peg.1831 | -
MNXR101730_c | ATP + molybdopterin <-> Diphosphate + 2 Adenylated molybdopterin | cytosol | - | Soil802|Soil802.peg.1829 | -
MNXR101736_c | H+ + MoaD Protein with carboxylate + ATP -> Diphosphate + MoaD Protein with bound AMP | cytosol | - | - | -
MNXR103120_c | ATP + D-4'-Phosphopantothenate + L-Cysteine -> H+ + Diphosphate + AMP + N-((R)-4-Phosphopantothenoyl)-L-cysteine | cytosol | - | Soil802|Soil802.peg.2893 | -
MNXR96994_c | H2O + L-Cysteine -> H+ + Ammonium + Pyruvate + Hydrogen sulfide | cytosol | - | Soil802|Soil802.peg.2696 | -
MNXR104382_c | O-Succinyl-L-homoserine + Hydrogen sulfide -> Homocysteine + Succinate | cytosol | - | Soil802|Soil802.peg.82 or Soil802|Soil802.peg.3018 | -
MNXR104634_c | L-selenocysteine + O-Succinyl-L-homoserine <-> Succinate + L-selenocystathionine | cytosol | - | Soil802|Soil802.peg.2696 | -
MNXR104317_c | seleno-L-homocysteine + L-Serine <-> H2O + L-selenocystathionine | cytosol | - | Soil802|Soil802.peg.2702 or Soil802|Soil802.peg.976 | -
MNXR113964_c | (R)-citramalate + Succinyl-CoA <-> (3R)-Citramalyl-CoA + Succinate | cytosol | - | Soil802|Soil802.peg.2569 | -
MNXR95631_c | O Acetyl L homoserine + Hydrogen sulfide -> Homocysteine + Acetate | cytosol | - | Soil802|Soil802.peg.82 or Soil802|Soil802.peg.3018 | -
MNXR96994_c | H2O + L-Cysteine -> 2 Ammonium + Pyruvate + hydrogen sulfide | cytosol | - | Soil802|Soil802.peg.2696 or Soil802|Soil802.peg.441 | -
MNXR107552_c_r | L-Cysteine + O-Succinyl-L-homoserine -> Succinate + D-cystathionine | cytosol | - | Soil802|Soil802.peg.2696 | -
MNXR104384_c | H2O + O-Succinyl-L-homoserine -> H+ + Ammonium + 2-Oxobutanoate + Succinate | cytosol | - | Soil802|Soil802.peg.2696 and Soil802|Soil802.peg.3018 | -
MNXR115983_c | D-threo-isocitrate + NADP+ <-> CO2 + 2-Oxoglutarate + NADPH | cytosol | - | Soil802|Soil802.peg.2535 | -
R11768_c | H2O + 2,5-dioxopentanoate + NAD+ <-> H+ + NADH + 2-Oxoglutarate | cytosol | - | Soil802|Soil802.peg.3719 or Soil802|Soil802.peg.3867 or Soil802|Soil802.peg.3850 or Soil802|Soil802.peg.2124 or Soil802|Soil802.peg.2486 or Soil802|Soil802.peg.3840 or Soil802|Soil802.peg.3832 or Soil802|Soil802.peg.3753 or Soil802|Soil802.peg.1102 or Soil802|Soil802.peg.1997 or Soil802|Soil802.peg.3696 or Soil802|Soil802.peg.3833 or Soil802|Soil802.peg.3693 or Soil802|Soil802.peg.2131 or Soil802|Soil802.peg.2646 or Soil802|Soil802.peg.985 | -
R12217_c | (S)-2-hydroxyglutarate + Quinone <-> 2-Oxoglutarate + Hydroquinone (C15603) | cytosol | - | Soil802|Soil802.peg.3570 | -
MNXR139852_c | Carbon monoxide + H2O + Quinone <-> CO2 + Hydroquinone (C15603) | cytosol | - | Soil802|Soil802.peg.3664 or Soil802|Soil802.peg.2549 or Soil802|Soil802.peg.3665 or Soil802|Soil802.peg.2548 or Soil802|Soil802.peg.3663 or Soil802|Soil802.peg.2547 | -
MNXR141883_c | H2O + Glycerophosphoethanolamine -> H+ + Ethanolamine + Glycerol 3-phosphate | cytosol | - | Soil802|Soil802.peg.1205 or Soil802|Soil802.peg.3239 or Soil802|Soil802.peg.2787 or Soil802|Soil802.peg.3044 or Soil802|Soil802.peg.720 | -
MNXR97968_c | Ethanolamine -> Ammonium + Acetaldehyde | cytosol | - | - | -
MNXR107146_c | Oxaloacetate + Pretyrosine <-> L-Aspartate + Prephenate | cytosol | - | Soil802|Soil802.peg.3084 or Soil802|Soil802.peg.1355 | -
MNXR96080_c | Carbamoyl phosphate + L-Aspartate -> H+ + N-Carbamoyl-L-aspartate + Phosphate | cytosol | - | Soil802|Soil802.peg.2904 | -
MNXR97428_c | H2O + (S)-Dihydroorotate <-> H+ + N-Carbamoyl-L-aspartate | cytosol | - | Soil802|Soil802.peg.2903 | -
MNXR96088_c | H2O + O2 + L-Aspartate -> Ammonium + Hydrogen peroxide + Oxaloacetate | cytosol | - | Soil802|Soil802.peg.4030 | -
MNXR96091_c | Ubiquinone-8 + L-Aspartate -> H+ + Ubiquinol-8 + Iminoaspartate | cytosol | - | Soil802|Soil802.peg.4030 | -
MNXR96092_c | L-Aspartate + Menaquinone 8 -> H+ + Menaquinol 8 + Iminoaspartate | cytosol | - | Soil802|Soil802.peg.4030 | -
MNXR96094_c | O2 + L-Aspartate -> H+ + Hydrogen peroxide + Iminoaspartate | cytosol | - | Soil802|Soil802.peg.4030 | -
MNXR96085_c | ATP + L-Aspartate -> 4-Phospho-L-aspartate + ADP | cytosol | - | Soil802|Soil802.peg.1123 | -
MNXR96039_c_2 | H+ + 4-Phospho-L-aspartate + NADPH -> L-Aspartate 4-semialdehyde + NADP+ + Phosphate | cytosol | - | Soil802|Soil802.peg.1124 | -
MNXR100735_c | L-Homoserine + NAD+ <-> H+ + NADH + L-Aspartate 4-semialdehyde | cytosol | - | Soil802|Soil802.peg.1917 | -
MNXR100734_c | L-Homoserine + NADP+ <-> H+ + L-Aspartate 4-semialdehyde + NADPH | cytosol | - | Soil802|Soil802.peg.1917 | -
MNXR115966_c | H+ + L-Aspartate 4-semialdehyde + NAD(P)H -> L-Homoserine + NAD(P)+ | cytosol | - | Soil802|Soil802.peg.1917 | -
MNXR100737_c | ATP + L-Homoserine -> H+ + O-Phospho-L-homoserine + ADP | cytosol | - | Soil802|Soil802.peg.1919 | -
MNXR104846_c | O-Phospho-L-homoserine + H2O -> L-Threonine + Phosphate | cytosol | - | Soil802|Soil802.peg.1918 | -
MNXR104833_c | L-Threonine -> Glycine + Acetaldehyde | cytosol | - | Soil802|Soil802.peg.1933 or Soil802|Soil802.peg.219 | -
MNXR103402_c | L-Threonine + NAD+ -> H+ + NADH + L-2-Amino-3-oxobutanoate | cytosol | - | Soil802|Soil802.peg.471 | -
MNXR100313_c_2 | L-2-Amino-3-oxobutanoate + CoA -> Acetyl-CoA + Glycine | cytosol | - | Soil802|Soil802.peg.470 | -
MNXR104714_c | L-Threonine -> Ammonium + 2-Oxobutanoate | cytosol | - | Soil802|Soil802.peg.2584 or Soil802|Soil802.peg.2691 | -
MNXR114203_c | Tabtoxin + H2O <-> L-Threonine + Tabtoxinine-beta-lactam | cytosol | - | Soil802|Soil802.peg.4035 or Soil802|Soil802.peg.3558 | -
MNXR114204_c | L-Threonine + Tabtoxinine-beta-lactam + ATP <-> Tabtoxin + ADP + Phosphate | cytosol | - | Soil802|Soil802.peg.4035 or Soil802|Soil802.peg.3558 | -
MNXR103121_c | Prephenate + NAD+ -> NADH + CO2 + 3-(4-Hydroxyphenyl)pyruvate | cytosol | - | Soil802|Soil802.peg.2053 or Soil802|Soil802.peg.433 | -
MNXR110410_c | 3-(4-Hydroxyphenyl)pyruvate + O2 <-> CO2 + (S)-4-hydroxymandelate | cytosol | - | Soil802|Soil802.peg.3359 | -
MNXR110411_c | (S)-4-hydroxymandelate + O2 -> Hydrogen peroxide + 2-(4-hydroxyphenyl)-2-oxoacetate | cytosol | - | Soil802|Soil802.peg.1324 or Soil802|Soil802.peg.3618 | -
MNXR107657_c | H+ + 2-(4-hydroxyphenyl)-2-oxoacetate -> CO2 + 4-Hydroxybenzaldehyde | cytosol | - | Soil802|Soil802.peg.325 or Soil802|Soil802.peg.1984 or Soil802|Soil802.peg.3697 or Soil802|Soil802.peg.3841 | -
MNXR105209_c | H2O + 4-Hydroxybenzaldehyde + NAD+ -> 2 H+ + NADH + 4-Hydroxybenzoate | cytosol | - | Soil802|Soil802.peg.3763 | -
MNXR96224_c | CoA + 4-Hydroxybenzoate + ATP -> Diphosphate + AMP + 4 hydroxybenoyl CoA | cytosol | - | Soil802|Soil802.peg.1175 | -
MNXR95009_c | H+ + 4-Hydroxybenzoate + O2 + NADPH -> H2O + 3,4-Dihydroxybenzoate + NADP+ | cytosol | - | Soil802|Soil802.peg.3705 | -
MNXR102399_c | 3,4-Dihydroxybenzoate + O2 -> 2 H+ + Cis,cis-Butadiene-1,2,4-tricarboxylate | cytosol | - | - | -
MNXR101765_c | H+ + Cis,cis-Butadiene-1,2,4-tricarboxylate -> 4-Carboxymuconolactone | cytosol | - | - | -
MNXR94999_c | H+ + 4-Carboxymuconolactone -> CO2 + 5-Oxo-4,5-dihydrofuran-2-acetate | cytosol | - | Soil802|Soil802.peg.693 | -
MNXR102247_c | H2O + 5-Oxo-4,5-dihydrofuran-2-acetate -> H+ + 3-Oxoadipate | cytosol | - | Soil802|Soil802.peg.2662 | -
MNXR106904_c | H2O + NADP+ + 4-Hydroxybenzaldehyde -> 2 H+ + 4-Hydroxybenzoate + NADPH | cytosol | - | Soil802|Soil802.peg.3719 or Soil802|Soil802.peg.3867 or Soil802|Soil802.peg.3850 or Soil802|Soil802.peg.2486 or Soil802|Soil802.peg.3840 or Soil802|Soil802.peg.3753 or Soil802|Soil802.peg.1997 or Soil802|Soil802.peg.3693 or Soil802|Soil802.peg.2131 or Soil802|Soil802.peg.2646 | -
MNXR113232_c | H2O + L-Tyrosine + NAD+ <-> H+ + NADH + 2 Ammonium + 3-(4-Hydroxyphenyl)pyruvate | cytosol | - | Soil802|Soil802.peg.1523 | -
MNXR138717_c | H+ + Prephenate -> CO2 + H2O + Phenylpyruvate | cytosol | - | Soil802|Soil802.peg.703 | -
MNXR96966_c | 0.5 O2 + 2 Ferrocytochrome c C42H53FeN8O6S2 -> H2O + 2 Ferricytochrome c C42H52FeN8O6S2 | cytosol | - | Soil802|Soil802.peg.181 and Soil802|Soil802.peg.182 and Soil802|Soil802.peg.190 and Soil802|Soil802.peg.612 | -
MNXR99705_c_r | H2O + Fumarate -> (S)-malate | cytosol | - | Soil802|Soil802.peg.2680 or Soil802|Soil802.peg.3567 | -
MNXR106887_c | CoA + ATP + (S)-malate <-> Malyl CoA + ADP + Phosphate | cytosol | - | Soil802|Soil802.peg.2581 or Soil802|Soil802.peg.2582 | -
MNXR113939_c | Malyl CoA + H2O -> H+ + CoA + (S)-malate | cytosol | - | Soil802|Soil802.peg.3488 | -
MNXR140056_c | H2O + FORMYL-THF-GLU-N -> H+ + Formate + Tetrahydrofolate | cytosol | - | Soil802|Soil802.peg.2112 | -
MNXR101751_c | 2 H+ + NADH + 5,10-Methylenetetrahydrofolate -> 5-Methyltetrahydrofolate + NAD+ | cytosol | - | Soil802|Soil802.peg.225 | -
MNXR141868_c | 5-Methyltetrahydrofolate + NADP+ <-> H+ + NADPH + 5 10 Methylenetetrahydrofolate | cytosol | - | Soil802|Soil802.peg.225 | -
MNXR142121_c | 5-Methyltetrahydrofolate + NAD+ <-> H+ + NADH + 5 10 Methylenetetrahydrofolate | cytosol | - | Soil802|Soil802.peg.225 | -
MNXR101752_c | 2 H+ + 5,10-Methylenetetrahydrofolate + NADPH -> 5-Methyltetrahydrofolate + NADP+ | cytosol | - | Soil802|Soil802.peg.225 | -
MNXR139017_c | H2O + 10-Formyltetrahydrofolate -> H+ + Formate + Tetrahydrofolate | cytosol | - | Soil802|Soil802.peg.2112 | -
MNXR106869_c | L-Valine + H2O + NADP+ <-> H+ + 2 Ammonium + 3-Methyl-2-oxobutanoate + NADPH | cytosol | - | Soil802|Soil802.peg.1523 | -
MNXR137949_c | H+ + H2O + 4-Imidazolone-5-propanoate -> N Formimino L glutamate | cytosol | - | Soil802|Soil802.peg.1436 | -
MNXR139092_c | H2O + N Formimino L glutamate -> N-Formyl-L-glutamate + 2 Ammonium | cytosol | - | Soil802|Soil802.peg.1435 | -
MNXR107887_c | L-Histidinol + NAD+ <-> H+ + NADH + L Histidinal | cytosol | - | Soil802|Soil802.peg.2982 | -
MNXR106847_c | H2O + L Histidinal + NAD+ -> 2 H+ + NADH + L-Histidine | cytosol | - | Soil802|Soil802.peg.2982 | -
MNXR103260_c | H2O + O-Phospho-L-serine -> L-Serine + Phosphate | cytosol | - | Soil802|Soil802.peg.3977 or Soil802|Soil802.peg.573 | -
MNXR103269_c | CDP-1,2-dihexadecanoylglycerol + L-Serine -> H+ + CMP + Phosphatidylserine (dihexadecanoyl, n-C16:0) | cytosol | - | - | -
MNXR103232_c | H+ + Phosphatidylserine (dihexadecanoyl, n-C16:0) -> CO2 + Phosphatidylethanolamine (dihexadecanoyl, n-C16:0) | cytosol | - | - | -
MNXR104339_c | L-Serine -> H+ + Ammonium + Pyruvate | cytosol | - | Soil802|Soil802.peg.2584 | -
MNXR104946_c | Indole + L-Serine -> H2O + L-Tryptophan | cytosol | - | Soil802|Soil802.peg.2850 and Soil802|Soil802.peg.2851 | -
MNXR138152_c | FAD + Benzylsuccinyl-CoA <-> FADH2 + E-Phenylitaconyl-CoA | cytosol | - | - | -
MNXR138517_c | NAD+ + (1R,2S)-homoisocitrate -> H+ + NADH + oxalo-glutarate | cytosol | - | Soil802|Soil802.peg.1424 or Soil802|Soil802.peg.1990 or Soil802|Soil802.peg.3752 | -
MNXR102234_c | oxalo-glutarate -> CO2 + 2-oxoadipate | cytosol | - | Soil802|Soil802.peg.1424 or Soil802|Soil802.peg.1990 or Soil802|Soil802.peg.3752 | -
MNXR97012_c | H2O + L-Cystathionine -> 2 Ammonium + 2-Oxobutanoate + L-Cysteine | cytosol | - | Soil802|Soil802.peg.2696 | -
MNXR95414_c | O-Acetyl-L-serine + 2 Selenide -> H+ + Acetate + L-selenocysteine | cytosol | - | Soil802|Soil802.peg.976 or Soil802|Soil802.peg.1981 | -
MNXR108282_c | 3 H2O + 3 NADP+ + 2 Selenide -> 5 H+ + selenite + 3 NADPH | cytosol | - | Soil802|Soil802.peg.827 | -
MNXR95024_c | H2O + O-Phospho-4-hydroxy-L-threonine -> 4-Hydroxy-L-threonine + Phosphate | cytosol | - | Soil802|Soil802.peg.1918 | -
MNXR95023_c | 4-Hydroxy-L-threonine + ATP -> H+ + ADP + O-Phospho-4-hydroxy-L-threonine | cytosol | - | - | -
MNXR99898_c | H+ + NADH + L-Glutamate 5-phosphate -> L-Glutamate 5-semialdehyde + NAD+ + Phosphate | cytosol | - | Soil802|Soil802.peg.2192 | -
MNXR116785_c | CoA + H2O + NAD+ + (S)-Methylmalonate semialdehyde -> H+ + NADH + Bicarbonate + Propanoyl-CoA | cytosol | - | Soil802|Soil802.peg.985 | -
MNXR96485_c | H2O + 2 ATP + L-Glutamine + Bicarbonate -> 2 H+ + Carbamoyl phosphate + 2 ADP + L-Glutamate + Phosphate | cytosol | - | Soil802|Soil802.peg.2900 or Soil802|Soil802.peg.2901 or Soil802|Soil802.peg.3953 | -
MNXR96482_c | CO2 + Ammonium + ATP <-> 2 H+ + Carbamoyl phosphate + ADP | cytosol | - | Soil802|Soil802.peg.2574 | -
MNXR96482_c | 2 Ammonium + ATP + Bicarbonate <-> H+ + Carbamoyl phosphate + H2O + ADP | cytosol | - | Soil802|Soil802.peg.2574 | -
MNXR106966_c | ATP + carbamate <-> Carbamoyl phosphate + ADP | cytosol | - | Soil802|Soil802.peg.2574 or Soil802|Soil802.peg.2900 or Soil802|Soil802.peg.2901 | -
MNXR96482_c_r | H+ + Carbamoyl phosphate + H2O + ADP -> 2 Ammonium + ATP + Bicarbonate | cytosol | - | Soil802|Soil802.peg.2574 | -
MNXR100482_c | CO2 + H2O <-> H+ + Bicarbonate | cytosol | - | Soil802|Soil802.peg.3568 (can also be spontaneous) | -
MNXR96330_c | ATP + Bicarbonate + Holo carboxylase <-> H+ + Carboxybiotin carboxyl carrier protein + ADP + Phosphate | cytosol | - | Soil802|Soil802.peg.3830 or (Soil802|Soil802.peg.2470 and Soil802|Soil802.peg.2470) or Soil802|Soil802.peg.3830 | -
MNXR101411_c | ATP + Dimethylacryloyl CoA + Bicarbonate -> H+ + ADP + Phosphate + 3 Methylglutaconyl CoA | cytosol | - | Soil802|Soil802.peg.3671 | -
MNXR107307_c | HMG CoA <-> H2O + 3 Methylglutaconyl CoA | cytosol | - | Soil802|Soil802.peg.2450 | -
MNXR114256_c | ATP + Bicarbonate <-> Carboxyphosphate + ADP | cytosol | - | Soil802|Soil802.peg.2900 or Soil802|Soil802.peg.2901 | -
MNXR114257_c | Carboxyphosphate + 2 Ammonium <-> carbamate + Phosphate | cytosol | - | Soil802|Soil802.peg.2900 or Soil802|Soil802.peg.2901 | -
MNXR95762_c | H2O + NAD+ + (S)-Methylmalonate semialdehyde <-> H+ + NADH + methylmalonate | cytosol | - | Soil802|Soil802.peg.3719 or Soil802|Soil802.peg.3867 or Soil802|Soil802.peg.3850 or Soil802|Soil802.peg.2124 or Soil802|Soil802.peg.2486 or Soil802|Soil802.peg.3840 or Soil802|Soil802.peg.3832 or Soil802|Soil802.peg.3753 or Soil802|Soil802.peg.1102 or Soil802|Soil802.peg.1997 or Soil802|Soil802.peg.3696 or Soil802|Soil802.peg.3833 or Soil802|Soil802.peg.3693 or Soil802|Soil802.peg.2131 | -
MNXR100446_c | Hydrogen peroxide + 2 Reduced glutathione -> Oxidized glutathione + 2 H2O | cytosol | - | Soil802|Soil802.peg.3955 | -
MNXR100098_c | H+ + Oxidized glutathione + NADPH -> NADP+ + 2 Reduced glutathione | cytosol | - | Soil802|Soil802.peg.3185 or Soil802|Soil802.peg.1030 or Soil802|Soil802.peg.155 | -
MNXR100136_c | H2O + Reduced glutathione -> Cys-Gly + L-Glutamate | cytosol | - | Soil802|Soil802.peg.868 | -
MNXR95828_c | H2O + Cys-Gly -> Glycine + L-Cysteine | cytosol | - | Soil802|Soil802.peg.180 or Soil802|Soil802.peg.3235 or Soil802|Soil802.peg.3500 | -
MNXR100441_c | Adenosine 5'-phosphosulfate + 2 Reduced glutathione -> 2 H+ + 3 Sulfite + AMP + Oxidized glutathione | cytosol | - | Soil802|Soil802.peg.589 | -
MNXR100097_c | 2 Reduced glutathione + NAD+ <-> H+ + NADH + Oxidized glutathione | cytosol | - | Soil802|Soil802.peg.3185 or Soil802|Soil802.peg.1030 or Soil802|Soil802.peg.155 | -
MNXR123387_c | H+ + NADH + Menaquinone -> Menaquinol + NAD+ | cytosol | - | Soil802|Soil802.peg.1867 | -
MNXR117388_c | O2 + 2 Menaquinol -> 2 Menaquinone + 2 H2O | cytosol | - | Soil802|Soil802.peg.182 | -
MNXR102440_c | H2O + Pyridoxine 5'-phosphate -> Pyridoxine + Phosphate | cytosol | - | Soil802|Soil802.peg.2191 or Soil802|Soil802.peg.228 | -
MNXR103362_c | ATP + Pyridoxine -> H+ + Pyridoxine 5'-phosphate + ADP | cytosol | - | Soil802|Soil802.peg.2191 | -
MNXR103363_c | O2 + Pyridoxine -> Hydrogen peroxide + Pyridoxal | cytosol | - | Soil802|Soil802.peg.1763 | -
MNXR99889_c | C'-(3-Indolyl)-glycerol 3-phosphate -> Indole + Glyceraldehyde 3-phosphate | cytosol | - | Soil802|Soil802.peg.2850 and Soil802|Soil802.peg.2851 | -
MNXR100030_c | H2O + L-Glutamine -> Ammonium + L-Glutamate | cytosol | - | Soil802|Soil802.peg.368 | -
MNXR139032_c | H2O + L-Homocysteine -> 2 Ammonium + 2-Oxobutanoate + hydrogen sulfide | cytosol | - | Soil802|Soil802.peg.2696 | -
MNXR134246_c | H2O + Cystathionine -> Ammonium + 2-Oxobutanoate + L-Cysteine | cytosol | - | Soil802|Soil802.peg.2696 | -
MNXR132627_c | H2O + Cystathionine -> Homocysteine + Ammonium + Pyruvate | cytosol | - | Soil802|Soil802.peg.441 | -
MNXR97143_c | LL-2,6-Diaminoheptanedioate <-> Meso-2,6-Diaminoheptanedioate | cytosol | - | Soil802|Soil802.peg.3143 | -
MNXR97141_c | H+ + Meso-2,6-Diaminoheptanedioate -> CO2 + L-Lysine | cytosol | - | Soil802|Soil802.peg.1916 | -
MNXR101258_c | O2 + L-Lysine -> H+ + CO2 + H2O + 5-Aminopentanamide | cytosol | - | - | -
MNXR95868_c | H2O + 5-Aminopentanamide -> Ammonium + 5-Aminopentanoate | cytosol | - | - | -
MNXR101256_c | H+ + L-Lysine -> CO2 + cadaverine | cytosol | - | Soil802|Soil802.peg.1716 | -
MNXR138353_c | 4-Aminobenzoate + 2 Amino 4 hydroxy 6 hydroxymethyl 7 8 dihydropteridine diphosphate C7H8N5O8P2 -> Diphosphate + Dihydropteroate | cytosol | - | Soil802|Soil802.peg.1305 or Soil802|Soil802.peg.989 | -
MNXR139168_c | 4-Aminobenzoate + 6 hydroxymethyl dihydropterin <-> H2O + Dihydropteroate | cytosol | - | Soil802|Soil802.peg.1305 | -
MNXR140085_c | (7,8-dihydropterin-6-yl)methyl diphosphate + 4-Aminobenzoate -> Diphosphate + 7,8-dihydropteroate | cytosol | - | Soil802|Soil802.peg.989 or Soil802|Soil802.peg.1305 | -
MNXR140386_c | 4-Aminobenzoate + 6 hydroxymethyl dihydropterin <-> H2O + 7,8-dihydropteroate | cytosol | - | Soil802|Soil802.peg.1305 or Soil802|Soil802.peg.989 | -
MNXR96708_c | Chorismate -> Prephenate | cytosol | - | Soil802|Soil802.peg.2053 | -
MNXR96711_c | Chorismate -> 4-Hydroxybenzoate + Pyruvate | cytosol | - | - | -
MNXR100784_c | Chorismate <-> Isochorismate | cytosol | - | Soil802|Soil802.peg.3936 | -
MNXR102311_c | Ammonium + Chorismate -> 4-amino-4-deoxychorismate + H2O | cytosol | - | Soil802|Soil802.peg.368 | -
MNXR106946_c | ATP + Propionate <-> Propanoyl phosphate + ADP | cytosol | - | Soil802|Soil802.peg.493 | -
MNXR100634_c | 3-Hydroxy-2-methylpropanoate + NAD+ <-> H+ + NADH + 3 Oxo 2 methylpropanoate | cytosol | - | Soil802|Soil802.peg.288 or Soil802|Soil802.peg.3838 or Soil802|Soil802.peg.1708 or Soil802|Soil802.peg.3678 | -
MNXR114956_c | CoA + H2O + 3 Oxo 2 methylpropanoate + NAD+ -> H+ + NADH + Bicarbonate + Propanoyl-CoA | cytosol | - | Soil802|Soil802.peg.985 | -
MNXR114287_c | 5-Oxopentanoate + H2O + NADP+ -> 2 H+ + Glutarate + NADPH | cytosol | - | Soil802|Soil802.peg.3840 | -
MNXR114194_c | 2 H+ + 2 O2 + 2 NADPH + Nocardicin C <-> 3 H2O + nocardicin A + 2 NADP+ | cytosol | - | Soil802|Soil802.peg.4035 or Soil802|Soil802.peg.3558 | -
MNXR104060_c | ADP + Reduced thioredoxin -> Oxidized thioredoxin + H2O + DADP | cytosol | - | Soil802|Soil802.peg.2267 or Soil802|Soil802.peg.3373 or Soil802|Soil802.peg.351 or Soil802|Soil802.peg.826 or (Soil802|Soil802.peg.351 and Soil802|Soil802.peg.352) | -
MNXR104062_c | GDP + Reduced thioredoxin -> Oxidized thioredoxin + H2O + DGDP | cytosol | - | Soil802|Soil802.peg.2267 or Soil802|Soil802.peg.3373 or Soil802|Soil802.peg.351 or Soil802|Soil802.peg.826 or (Soil802|Soil802.peg.351 and Soil802|Soil802.peg.352) | -
MNXR104066_c | UDP + Reduced thioredoxin -> Oxidized thioredoxin + H2O + DUDP | cytosol | - | Soil802|Soil802.peg.2267 or Soil802|Soil802.peg.3373 or Soil802|Soil802.peg.351 or Soil802|Soil802.peg.826 or (Soil802|Soil802.peg.351 and Soil802|Soil802.peg.352) | -
MNXR104815_c | Hydrogen peroxide + Reduced thioredoxin -> Oxidized thioredoxin + 2 H2O | cytosol | - | Soil802|Soil802.peg.3024 or Soil802|Soil802.peg.3326 or (Soil802|Soil802.peg.3326 and Soil802|Soil802.peg.3373) or (Soil802|Soil802.peg.3326 and Soil802|Soil802.peg.826) | -
MNXR95901_c | Adenosine 5'-phosphosulfate + Reduced thioredoxin -> H+ + Sulfite + AMP + Oxidized thioredoxin | cytosol | - | Soil802|Soil802.peg.589 and Soil802|Soil802.peg.589 | -
MNXR102376_c | 3'-Phosphoadenylyl sulfate + Reduced thioredoxin -> H+ + Sulfite + Oxidized thioredoxin + Adenosine 3',5'-bisphosphate | cytosol | - | Soil802|Soil802.peg.589 and Soil802|Soil802.peg.589 | -
MNXR96321_c | H2O + Adenosine 3',5'-bisphosphate -> AMP + Phosphate | cytosol | - | - | -
MNXR101939_c | ATP + DCDP -> DCTP + ADP | cytosol | - | Soil802|Soil802.peg.3192 or Soil802|Soil802.peg.3594 | -
MNXR97201_c | H+ + H2O + DCTP -> Ammonium + DUTP | cytosol | - | Soil802|Soil802.peg.3381 or Soil802|Soil802.peg.966 | -
MNXR97203_c | H2O + DCTP -> H+ + Diphosphate + DCMP | cytosol | - | Soil802|Soil802.peg.199 or Soil802|Soil802.peg.2538 or Soil802|Soil802.peg.2609 or Soil802|Soil802.peg.2729 | -
MNXR102033_c | H2O + DCMP -> Deoxycytidine + Phosphate | cytosol | - | Soil802|Soil802.peg.3354 | -
MNXR97207_c | H+ + H2O + Deoxycytidine -> Ammonium + Deoxyuridine | cytosol | - | - | -
MNXR97053_c | DCMP + ATP -> DCDP + ADP | cytosol | - | Soil802|Soil802.peg.434 or Soil802|Soil802.peg.4032 | -
MNXR101446_c | NAD+ + L-Malate -> NADH + CO2 + Pyruvate | cytosol | - | Soil802|Soil802.peg.1898 | -
MNXR101443_c | NADP+ + L-Malate -> CO2 + Pyruvate + NADPH | cytosol | - | Soil802|Soil802.peg.1898 or Soil802|Soil802.peg.3369 | -
MNXR99131_c | H2O + Palmitoyl-CoA (n-C16:0CoA) -> H+ + Hexadecanoate (n-C16:0) + CoA | cytosol | - | Soil802|Soil802.peg.3251 or Soil802|Soil802.peg.3826 | -
MNXR99087_c | H2O + Dodecanoyl-ACP (n-C12:0ACP) -> H+ + Dodecanoate (n-C12:0) + Acyl carrier protein | cytosol | - | Soil802|Soil802.peg.3655 | -
MNXR99392_c | 3 H+ + Malonyl-[acyl-carrier protein] + 2 NADPH + Dodecanoyl-ACP (n-C12:0ACP) -> CO2 + H2O + 2 NADP+ + Myristoyl-ACP (n-C14:0ACP) + Acyl carrier protein | cytosol | - | Soil802|Soil802.peg.3153 or (Soil802|Soil802.peg.1998 and Soil802|Soil802.peg.3153) | -
MNXR94959_c | H+ + Malonyl-[acyl-carrier protein] + Myristoyl-ACP (n-C14:0ACP) -> CO2 + 3-Oxohexadecanoyl-[acyl-carrier protein] + Acyl carrier protein | cytosol | - | Soil802|Soil802.peg.3049 | -
MNXR99089_c | H2O + Myristoyl-ACP (n-C14:0ACP) -> H+ + Tetradecanoate (n-C14:0) + Acyl carrier protein | cytosol | - | Soil802|Soil802.peg.3655 | -
MNXR99398_c | 3 H+ + Malonyl-[acyl-carrier protein] + 2 NADPH + Myristoyl-ACP (n-C14:0ACP) -> CO2 + H2O + Palmitoyl-ACP (n-C16:0ACP) + 2 NADP+ + Acyl carrier protein | cytosol | - | Soil802|Soil802.peg.3153 or (Soil802|Soil802.peg.1998 and Soil802|Soil802.peg.3153) | -
MNXR99418_c | 2 H+ + Malonyl-[acyl-carrier protein] + NADPH + Myristoyl-ACP (n-C14:0ACP) -> CO2 + H2O + NADP+ + Cis-hexadec-9-enoyl-[acyl-carrier protein] (n-C16:1) + Acyl carrier protein | cytosol | - | Soil802|Soil802.peg.3153 or (Soil802|Soil802.peg.1998 and Soil802|Soil802.peg.3153) | -
MNXR99103_c | H2O + Cis-hexadec-9-enoyl-[acyl-carrier protein] (n-C16:1) -> H+ + Acyl carrier protein + Hexadecenoate (n-C16:1) | cytosol | - | Soil802|Soil802.peg.3655 | -
MNXR100926_c | 2 H+ + Malonyl-[acyl-carrier protein] + NADPH + Myristoyl-ACP (n-C14:0ACP) -> CO2 + R-3-hydroxypalmitoyl-[acyl-carrier protein] + NADP+ + Acyl carrier protein | cytosol | - | Soil802|Soil802.peg.3153 or (Soil802|Soil802.peg.1998 and Soil802|Soil802.peg.3153) | -
MNXR99417_c | 2 H+ + Malonyl-[acyl-carrier protein] + NADPH + Dodecanoyl-ACP (n-C12:0ACP) -> CO2 + Cis-tetradec-7-enoyl-[acyl-carrier protein] (n-C14:1) + H2O + NADP+ + Acyl carrier protein | cytosol | - | Soil802|Soil802.peg.3153 or (Soil802|Soil802.peg.1998 and Soil802|Soil802.peg.3153) | -
MNXR99093_c | Cis-tetradec-7-enoyl-[acyl-carrier protein] (n-C14:1) + H2O -> H+ + Tetradecenoate (n-C14:1) + Acyl carrier protein | cytosol | - | Soil802|Soil802.peg.3655 | -
MNXR94759_c | ATP + 2-Acyl-sn-glycero-3-phosphoethanolamine (n-C14:1) + Tetradecenoate (n-C14:1) -> Diphosphate + AMP + Phosphatidylethanolamine (ditetradec-7-enoyl, n-C14:1) | cytosol | - | - | -
MNXR94773_c | ATP + 2-Acyl-sn-glycero-3-phosphoglycerol (n-C14:1) + Tetradecenoate (n-C14:1) -> Diphosphate + AMP + Phosphatidylglycerol (ditetradec-7-enoyl, n-C14:1) | cytosol | - | - | -
MNXR100914_c | 2 H+ + Malonyl-[acyl-carrier protein] + NADPH + Dodecanoyl-ACP (n-C12:0ACP) -> CO2 + NADP+ + (R)-3-Hydroxytetradecanoyl-[acyl-carrier protein] + Acyl carrier protein | cytosol | - | Soil802|Soil802.peg.1998 or Soil802|Soil802.peg.3256 or Soil802|Soil802.peg.3260 or (Soil802|Soil802.peg.3049 and Soil802|Soil802.peg.3260) | -
MNXR96378_c | 14 H+ + Acetoacetyl-ACP + 4 Malonyl-[acyl-carrier protein] + 10 NADPH -> 4 CO2 + 5 H2O + 10 NADP+ + Dodecanoyl-ACP (n-C12:0ACP) + 4 Acyl carrier protein | cytosol | - | Soil802|Soil802.peg.3260 or (Soil802|Soil802.peg.3049 and Soil802|Soil802.peg.3260) | -
MNXR96380_c | 17 H+ + Acetoacetyl-ACP + 5 Malonyl-[acyl-carrier protein] + 12 NADPH -> 5 CO2 + 6 H2O + 12 NADP+ + Myristoyl-ACP (n-C14:0ACP) + 5 Acyl carrier protein | cytosol | - | Soil802|Soil802.peg.1278 or Soil802|Soil802.peg.3260 or (Soil802|Soil802.peg.3049 and Soil802|Soil802.peg.3260) | -
MNXR96381_c | 16 H+ + Acetoacetyl-ACP + 5 Malonyl-[acyl-carrier protein] + 11 NADPH -> 5 CO2 + Cis-tetradec-7-enoyl-[acyl-carrier protein] (n-C14:1) + 6 H2O + 11 NADP+ + 5 Acyl carrier protein | cytosol | - | Soil802|Soil802.peg.3260 | -
MNXR96386_c | 20 H+ + Acetoacetyl-ACP + 6 Malonyl-[acyl-carrier protein] + 14 NADPH -> 6 CO2 + 7 H2O + Palmitoyl-ACP (n-C16:0ACP) + 14 NADP+ + 6 Acyl carrier protein | cytosol | - | Soil802|Soil802.peg.1278 or Soil802|Soil802.peg.3260 or (Soil802|Soil802.peg.3049 and Soil802|Soil802.peg.3260) | -
MNXR96391_c | 19 H+ + Acetoacetyl-ACP + 6 Malonyl-[acyl-carrier protein] + 13 NADPH -> 6 CO2 + 7 H2O + 13 NADP+ + Cis-hexadec-9-enoyl-[acyl-carrier protein] (n-C16:1) + 6 Acyl carrier protein | cytosol | - | Soil802|Soil802.peg.3260 | -
MNXR96395_c | 23 H+ + Acetoacetyl-ACP + 7 Malonyl-[acyl-carrier protein] + 16 NADPH -> 7 CO2 + 8 H2O + Octadecanoyl-ACP (n-C18:0ACP) + 16 NADP+ + 7 Acyl carrier protein | cytosol | - | Soil802|Soil802.peg.1278 | -
MNXR99140_c | H2O + Octanoyl-CoA (n-C8:0CoA) -> H+ + CoA + Octanoate (n-C8:0) | cytosol | - | Soil802|Soil802.peg.3251 | -
MNXR117687_c | Octanoyl-CoA (n-C8:0CoA) + O2 -> Hydrogen peroxide + Trans-Oct-2-enoyl-CoA | cytosol | - | Soil802|Soil802.peg.386 | -
MNXR97421_c | (S)-Dihydroorotate + Menaquinone 8 -> Menaquinol 8 + Orotate | cytosol | - | Soil802|Soil802.peg.2898 and Soil802|Soil802.peg.2899 | -
MNXR99213_c | FADH2 + Menaquinone 8 -> Menaquinol 8 + FAD | cytosol | - | Soil802|Soil802.peg.3418 and Soil802|Soil802.peg.975 | -
MNXR101863_c | H+ + NADH + Menaquinone 8 -> Menaquinol 8 + NAD+ | cytosol | - | Soil802|Soil802.peg.1867 or (Soil802|Soil802.peg.3920 and Soil802|Soil802.peg.3921 and Soil802|Soil802.peg.3922 and Soil802|Soil802.peg.3923 and Soil802|Soil802.peg.3924 and Soil802|Soil802.peg.3925 and Soil802|Soil802.peg.3926 and Soil802|Soil802.peg.3928 and Soil802|Soil802.peg.3929 and Soil802|Soil802.peg.3930 and Soil802|Soil802.peg.3931 and Soil802|Soil802.peg.3932 and Soil802|Soil802.peg.3933) | -
MNXR101892_c | H+ + Menaquinone 8 + NADPH -> Menaquinol 8 + NADP+ | cytosol | - | Soil802|Soil802.peg.3927 | -
MNXR95432_c | H+ + H2O + Adenosine -> Ammonium + Inosine | cytosol | - | Soil802|Soil802.peg.2496 or Soil802|Soil802.peg.3653 | -
MNXR95456_c | Adenosine + ATP -> H+ + AMP + ADP | cytosol | - | Soil802|Soil802.peg.177 or Soil802|Soil802.peg.3594 | -
MNXR95457_c | Adenosine + GTP -> H+ + AMP + GDP | cytosol | - | Soil802|Soil802.peg.177 | -
MNXR95459_c | H2O + Adenosine -> Adenine + D-Ribose | cytosol | - | Soil802|Soil802.peg.1661 or Soil802|Soil802.peg.2659 | -
MNXR101876_c | H+ + NADH + 2-Demethylmenaquinone 8 -> 2-Demethylmenaquinol 8 + NAD+ | cytosol | - | Soil802|Soil802.peg.1867 or (Soil802|Soil802.peg.3920 and Soil802|Soil802.peg.3921 and Soil802|Soil802.peg.3922 and Soil802|Soil802.peg.3923 and Soil802|Soil802.peg.3924 and Soil802|Soil802.peg.3925 and Soil802|Soil802.peg.3926 and Soil802|Soil802.peg.3928 and Soil802|Soil802.peg.3929 and Soil802|Soil802.peg.3930 and Soil802|Soil802.peg.3931 and Soil802|Soil802.peg.3932 and Soil802|Soil802.peg.3933) | -
MNXR139535_c | H2O + Farnesyl diphosphate + Heme <-> H+ + Diphosphate + hemeO | cytosol | - | Soil802|Soil802.peg.612 | -
MNXR115959_c | H2O + Protoheme + Farnesyl diphosphate -> Diphosphate + hemeO | cytosol | - | Soil802|Soil802.peg.612 | -
MNXR123141_c | H+ + Isovaleryl-CoA + an oxidized electron-transfer flavoprotein -> Dimethylacryloyl CoA + a reduced electron-transfer flavoprotein | cytosol | - | Soil802|Soil802.peg.305 or Soil802|Soil802.peg.2460 | -
MNXR95318_c | FADH2 + Dimethylacryloyl CoA -> H+ + FAD + Isovaleryl-CoA | cytosol | - | Soil802|Soil802.peg.2460 | -
MNXR142034_c | NAD+ + 3 Isopropylmalate <-> H+ + NADH + 3-Carboxy-4-methyl-2-oxopentanoate | cytosol | - | Soil802|Soil802.peg.1424 or Soil802|Soil802.peg.1990 | -
MNXR113436_c | NAD+ + 3-Carboxy-2-hydroxy-4-methylpentanoate -> NADH + CO2 + 4-Methyl-2-oxopentanoate | cytosol | - | Soil802|Soil802.peg.3752 | -
MNXR100904_c | (R)-2,3-Dihydroxy-3-methylbutanoate + NADP+ <-> H+ + 2 Oxo 3 hydroxyisovalerate + NADPH | cytosol | - | Soil802|Soil802.peg.1986 | -
MNXR107914_c | ALCTT <-> 2 Oxo 3 hydroxyisovalerate | cytosol | - | Soil802|Soil802.peg.1986 | -
MNXR134439_c | NADP+ + 2 3 Dihydroxy isovalerate <-> H+ + 2 Oxo 3 hydroxyisovalerate + NADPH | cytosol | - | Soil802|Soil802.peg.1986 | -
MNXR100906_c | (S)-2-Acetolactate <-> 2 Oxo 3 hydroxyisovalerate | cytosol | - | Soil802|Soil802.peg.1986 | -
MNXR138196_c | L Cystathionine + H2O -> Ammonium + Pyruvate + L-Homocysteine | cytosol | - | Soil802|Soil802.peg.2025 | -
MNXR101425_c | H+ + H2O + 5-Methylcytosine -> Ammonium + Thymine | cytosol | - | Soil802|Soil802.peg.394 | -
MNXR142014_c | CoA + O-Succinylbenzoate + ATP -> H+ + Diphosphate + AMP + Succinylbenzoyl CoA | cytosol | - | Soil802|Soil802.peg.3959 | -
MNXR142018_c | Succinylbenzoyl CoA -> CoA + 1,4-Dihydroxy-2-naphthoate | cytosol | - | Soil802|Soil802.peg.3957 | -
MNXR105340_c | NADP+ + Isocitrate <-> H+ + Oxalosuccinate + NADPH | cytosol | - | Soil802|Soil802.peg.2535 | -
MNXR105305_c | H+ + Oxalosuccinate -> CO2 + 2-Oxoglutarate | cytosol | - | Soil802|Soil802.peg.2535 | -
MNXR123084_c | D-threo-isocitrate + NADP+ <-> H+ + Oxalosuccinate + NADPH | cytosol | - | Soil802|Soil802.peg.2535 | -
MNXR95387_c | Isocitrate <-> H2O + cis Aconitate | cytosol | - | Soil802|Soil802.peg.269 | -
MNXR95386_c | Citrate <-> H2O + cis Aconitate | cytosol | - | Soil802|Soil802.peg.269 | -
MNXR115664_c | H2O + cis Aconitate <-> D-threo-isocitrate | cytosol | - | Soil802|Soil802.peg.269 | -
MNXR118496_c | Citrate <-> D-threo-isocitrate | cytosol | - | Soil802|Soil802.peg.269 | -
MNXR115984_c | D-threo-isocitrate + NAD+ -> NADH + CO2 + 2-Oxoglutarate | cytosol | - | Soil802|Soil802.peg.1424 or Soil802|Soil802.peg.1990 or Soil802|Soil802.peg.3752 | -
MNXR96731_c | Citrate -> Acetate + Oxaloacetate | cytosol | - | Soil802|Soil802.peg.3488 or Soil802|Soil802.peg.3489 | -
MNXR101327_c | H+ + Malonyl-[acyl-carrier protein] -> Acetyl-ACP + CO2 | cytosol | - | Soil802|Soil802.peg.3049 | -
MNXR109245_c | Malonyl-[acyl-carrier protein] + Butyryl ACP -> CO2 + 3-Oxohexanoyl-[acyl-carrier protein] + Acyl carrier protein | cytosol | - | Soil802|Soil802.peg.3047 and Soil802|Soil802.peg.3049 | -
MNXR109254_c | Decanoyl ACP + Malonyl-[acyl-carrier protein] -> CO2 + 3-Oxododecanoyl-[acyl-carrier protein] + Acyl carrier protein | cytosol | - | Soil802|Soil802.peg.3047 and Soil802|Soil802.peg.3049 | -
MNXR108883_c | 2 H+ + NADH + But-2-enoyl-[acyl-carrier protein] -> Butyryl ACP + NAD+ | cytosol | - | Soil802|Soil802.peg.577 | -
MNXR108884_c | Butyryl ACP + NADP+ <-> H+ + But-2-enoyl-[acyl-carrier protein] + NADPH | cytosol | - | Soil802|Soil802.peg.3256 or Soil802|Soil802.peg.363 or Soil802|Soil802.peg.577 | -
MNXR109252_c | Decanoyl ACP + NAD+ <-> H+ + NADH + Trans-Dec-2-enoyl-[acyl-carrier protein] | cytosol | - | Soil802|Soil802.peg.577 | -
MNXR109253_c | Decanoyl ACP + NADP+ <-> H+ + Trans-Dec-2-enoyl-[acyl-carrier protein] + NADPH | cytosol | - | Soil802|Soil802.peg.3256 or Soil802|Soil802.peg.363 or Soil802|Soil802.peg.577 | -
MNXR107368_c | H2O + L-Isoleucine + NAD+ <-> H+ + NADH + Ammonium + (S)-3-Methyl-2-oxopentanoate | cytosol | - | Soil802|Soil802.peg.1523 | -
MNXR97360_c | (R)-2,3-Dihydroxy-3-methylpentanoate -> H2O + R 2 Oxo 3 methylpentanoate | cytosol | - | - | -